One subsystem of Mb_iAF692 (ankueken/network_reduction_by_balanced_complexes), a genome-scale metabolic model of an organism or community that the file does not name: 8 reactions and 5 genes.

reaction | equation | compartment | EC | gene rule | PMID
3 methyl 2 oxobutanoate hydroxymethyltransferase | 3 Methyl 2 oxobutanoate + H2O + 5 10 Methylenetetrahydrofolate → 2 Dehydropantoate + 5 6 7 8 Tetrahydrofolate | cytosol | 2.1.2.11 | - | -
2 dehydropantoate 2 reductase | 2 Dehydropantoate + H + Nicotinamide adenine dinucleotide phosphate reduced → NADP+ + R Pantoate | cytosol | 1.1.1.169 | - | -
pantothenate synthase | beta Alanine + ATP + R Pantoate → AMP + H + R Pantothenate + Diphosphate | cytosol | 6.3.2.1 | MBd2143 | -
pantothenate kinase | ATP + R Pantothenate → D 4 Phosphopantothenate + ADP + H | cytosol | 2.7.1.33 | MBd2142 | -
phosphopantothenate cysteine ligase | D 4 Phosphopantothenate + CTP + L Cysteine → N R 4 Phosphopantothenoyl L cysteine + CMP + H + Diphosphate | cytosol | 6.3.2.5 | MBd2141 | -
phosphopantothenoylcysteine decarboxylase | N R 4 Phosphopantothenoyl L cysteine + H → CO2 + Pantetheine 4 phosphate | cytosol | 4.1.1.36 | MBd2141 | -
pantetheine phosphate adenylyltransferase | ATP + H + Pantetheine 4 phosphate → Dephospho CoA + Diphosphate | cytosol | 2.7.7.3 | MBd1131 | -
dephospho CoA kinase | ATP + Dephospho CoA → ADP + CoA + H | cytosol | 2.7.1.24 | MBd3381 | -

Genes: MBd3381, MBd2143, MBd2142, MBd2141, MBd1131

Subsystem: Coenzyme A Biosynthesis